Path2Models BMID000000142824: Phosphonate and phosphinate metabolism
Organism: Neisseria meningitidis serogroup B (strain M01-240149)
1 reaction and 1 gene.
The model assigns no subsystems; reactions are grouped by the KEGG pathway of their KEGG reaction, so a group may be only a fragment of its pathway. Arrows are two-way because the pipeline did not curate directions.

- H2O + hydrogen phosphonatoacetate(2-) <=> H(+) + acetate + phosphate in the intracellular. Phosphonoacetate phosphonohydrolase (EC 3.11.1.2), encoded by NMBM01240149_0035.